One subsystem of 1249652.3 (emmamglass/PATHGENN), a genome-scale metabolic model of Ehrlichia chaffeensis str. Jax: 13 reactions and 2 genes.
The model file names no subsystems; reactions are grouped by the subsystem or pathway that their identifiers have in BiGG, VMH, KEGG or MetaCyc, so a group may be only a fragment of its pathway.
Gene identifiers with a prefix, such as dex:HWD60_13890, appear to be sequence matches in KEGG and can belong to other species.

- (S)-3-Hydroxyacyl-CoA <=> trans-2-Enoyl-CoA + H2O in the cytosol. (3S)-3-Hydroxyacyl-CoA hydro-lyase (EC 4.2.1.-, 4.2.1.134, 4.2.1.17), encoded by dex:HWD60_13890.
- 3-Oxopalmitoyl-CoA + NADH + H+ <=> NAD + (S)-3-Hydroxyhexadecanoyl-CoA in the cytosol. 3-Hydroxyacyl-Coa Dehydrogenase (C16:0) (EC 1.1.1.211, 1.1.1.35), encoded by ech:ECH_0585.
- (S)-3-Hydroxyhexadecanoyl-CoA <=> (2E)-Hexadecenoyl-CoA + H2O in the cytosol. Enoyl-Coa Hydratase (C16:0) (EC 4.2.1.17, 4.2.1.74), encoded by dex:HWD60_13890.
- 3-Oxooctanoyl-CoA + NADH + H+ <=> NAD + (S)-Hydroxyoctanoyl-CoA in the cytosol. 3-Hydroxyacyl-Coa Dehydrogenase (C8:0) (EC 1.1.1.211, 1.1.1.35), encoded by ech:ECH_0585.
- (S)-Hydroxyoctanoyl-CoA <=> (2E)-Octenoyl-CoA + H2O in the cytosol. Enoyl-Coa Hydratase (C8:0) (EC 4.2.1.17, 4.2.1.74), encoded by dex:HWD60_13890.
- 3-Oxodecanoyl-CoA + NADH + H+ <=> NAD + (S)-Hydroxydecanoyl-CoA in the cytosol. 3-Hydroxyacyl-Coa Dehydrogenase (C10:0) (EC 1.1.1.211, 1.1.1.35), encoded by ech:ECH_0585.
- (S)-Hydroxydecanoyl-CoA <=> (2E)-Decenoyl-CoA + H2O in the cytosol. Enoyl-Coa Hydratase (C10:0) (EC 4.2.1.17, 4.2.1.74), encoded by dex:HWD60_13890.
- 3-Oxododecanoyl-CoA + NADH + H+ <=> NAD + (S)-3-Hydroxydodecanoyl-CoA in the cytosol. 3-Hydroxyacyl-Coa Dehydrogenase (C12:0) (EC 1.1.1.211, 1.1.1.35), encoded by ech:ECH_0585.
- (S)-3-Hydroxydodecanoyl-CoA <=> (2E)-Dodecenoyl-CoA + H2O in the cytosol. Enoyl-Coa Hydratase (C12:0) (EC 4.2.1.17, 4.2.1.74), encoded by dex:HWD60_13890.
- 3-Oxohexanoyl-CoA + NADH + H+ <=> NAD + (S)-Hydroxyhexanoyl-CoA in the cytosol. 3-Hydroxyacyl-Coa Dehydrogenase (C6:0) (EC 1.1.1.211, 1.1.1.35), encoded by ech:ECH_0585.
- (S)-Hydroxyhexanoyl-CoA <=> (2E)-Hexenoyl-CoA + H2O in the cytosol. Enoyl-Coa Hydratase (C6:0) (EC 4.2.1.-, 4.2.1.17, 4.2.1.74), encoded by dex:HWD60_13890.
- 3-Oxotetradecanoyl-CoA + NADH + H+ <=> NAD + (S)-3-Hydroxytetradecanoyl-CoA in the cytosol. 3-Hydroxyacyl-Coa Dehydrogenase (C14:0) (EC 1.1.1.211, 1.1.1.35), encoded by ech:ECH_0585.
- (S)-3-Hydroxytetradecanoyl-CoA <=> (2E)-Tetradecenoyl-CoA + H2O in the cytosol. Enoyl-Coa Hydratase (C14:0) (EC 4.2.1.17, 4.2.1.74), encoded by dex:HWD60_13890.

Subsystem: Fatty acid elongation